One subsystem of AGORA2 Lactobacillus paracasei BD II, a genome-scale metabolic model of Lactobacillus paracasei BD II, version 2.01: 68 reactions and 56 genes.
Reactions are grouped by the subsystem they have in other AGORA2 strains.

- 2,3-cyclic UMP(1-) + H2O => 3-UMP(2-) + H+ in the cytoplasm. 2,3-Cyclic UMP 3-nucleotidohydrolase (EC 3.1.4.16), encoded by WP_003602188.1 or LCBD_RS07665.
- 2,3-Cyclic CMP + H2O => 3-cmp + H+ in the cytoplasm. 2,3-Cyclic CMP 3-nucleotidohydrolase (EC 3.1.4.16), encoded by LCBD_RS07665 or WP_003602188.1.
- 2,3-Cyclic AMP + H2O => 3-AMP(2-) + H+ in the cytoplasm. 2,3-Cyclic AMP 3-nucleotidohydrolase (EC 3.1.4.16), encoded by LCBD_RS07665 or WP_003602188.1.
- 2,3-Cyclic GMP + H2O => 3-GMP + H+ in the cytoplasm. 2,3-Cyclic GMP 3-nucleotidohydrolase (EC 3.1.4.16), encoded by WP_003602188.1 or LCBD_RS07665.
- AMP + ATP <=> 2 ADP in the cytoplasm. Adenylate Kinase (EC 2.7.4.3), encoded by 998820.3.2626_17.peg.
- AMP + triphosphate(5-) <=> ADP + Diphosphate in the cytoplasm. adenylate kinase (Inorganic triphosphate) (EC 2.7.4.3), encoded by LCBD_RS12885 or WP_012491983.1.
- AMP + GTP <=> ADP + GDP in the cytoplasm. Adentylate Kinase (GTP) (EC 2.7.4.10, 2.7.4.4), encoded by 998820.3.2626_17.peg.
- ATP => 3,5-cyclic AMP(1-) + Diphosphate in the cytoplasm. Adenylate Cyclase (EC 4.6.1.1), encoded by WP_003601679.1 or LCBD_RS04955 or LCBD_RS04955 or WP_003601679.1.
- Adenosine + ATP => ADP + AMP + H+ in the cytoplasm. Adenosine Kinase (EC 2.7.1.20, 2.7.1.74), encoded by LCBD_RS09360 or WP_003598999.1.
- ADPribose + H2O => AMP + 2 H+ + alpha-D-Ribose 5-phosphate in the cytoplasm. ADPribose Diphosphatase (EC 3.6.1.13), encoded by WP_003599197.1 or WP_003568221.1 or WP_003576527.1 or LCBD_RS12655 or LCBD_RS08055 or WP_003572982.1 or WP_012491959.1 or WP_003605730.1 or LCBD_RS07360.
- H2O + adenosine 3,5-bismonophosphate(4-) => AMP + phosphate in the cytoplasm. 3, 5-Bisphosphate Nucleotidase (EC 3.1.3.7, 3.1.3.97), no gene assigned.
- ATP + Cytidine => ADP + CMP + H+ in the cytoplasm. ATPcytidine 5-Phosphotransferase (EC 2.7.1.213, 2.7.1.48), encoded by LCBD_RS09170 or WP_003575382.1.
- Cytidine + GTP => CMP + GDP + H+ in the cytoplasm. cytidine kinase (GTP) (EC 2.7.1.213, 2.7.1.48), encoded by LCBD_RS09170 or WP_003575382.1.
- ATP + CMP <=> ADP + CDP in the cytoplasm. Cytidylate Kinase (CMP) (EC 2.7.4.14, 2.7.4.25), encoded by WP_003565355.1 or LCBD_RS07755.
- AMP + CTP <=> ADP + CDP in the cytoplasm. adenylate kinase (CTP), encoded by 998820.3.2626_17.peg.
- ATP + CDP <=> ADP + CTP in the cytoplasm. Nucleoside-Diphosphate Kinase (ATP:CDP) (EC 2.7.4.6), encoded by LCBD_RS03975 or WP_003563911.1.
- CTP + Reduced thioredoxin => dCTP + H2O + Oxidized thioredoxin in the cytoplasm. ribonucleoside-triphosphate reductase (CTP) (EC 1.17.4.2), encoded by LCBD_RS00605.
- AMP + dCTP <=> ADP + dCDP in the cytoplasm. adenylate kinase (dCTP), encoded by 998820.3.2626_17.peg.
- ATP + dCMP <=> ADP + dCDP in the cytoplasm. Cytidylate Kinase (dCMP) (EC 2.7.4.13, 2.7.4.14, 2.7.4.25), encoded by LCBD_RS07755 or WP_003565355.1.
- ATP + dCDP <=> ADP + dCTP in the cytoplasm. Nucleoside-Diphosphate Kinase (ATP:dCDP) (EC 2.7.4.6), encoded by LCBD_RS03975 or WP_003563911.1.
- CDP + Reduced thioredoxin => dCDP + H2O + Oxidized thioredoxin in the cytoplasm. Ribonucleoside-Diphosphate Reductase (CDP) (EC 1.17.4.1), encoded by LCBD_RS08210 and LCBD_RS04020 and LCBD_RS08215.
- 2-deoxyadenosine + H2O + H+ => Deoxyinosine + Ammonium in the cytoplasm. Deoxyadenosine Deaminase (EC 3.5.4.4), encoded by WP_003604684.1 or LCBD_RS11590.
- ATP + 2-deoxyadenosine => ADP + dAMP(2-) + H+ in the cytoplasm. Deoxyadenosine Kinase (EC 2.7.1.145, 2.7.1.74, 2.7.1.76), encoded by LCBD_RS06935 and LCBD_RS06935.
- ATP + dAMP(2-) <=> ADP + dADP in the cytoplasm. ATP:AMP Phosphotransferase Ec:2.7.4.11, encoded by WP_012491983.1 or LCBD_RS12885.
- AMP + dATP <=> ADP + dADP in the cytoplasm. adenylate kinase (dATP), encoded by 998820.3.2626_17.peg.
- dATP + GMP <=> dADP + GDP in the cytoplasm. guanylate kinase (GMPdATP) (EC 2.7.4.8), encoded by WP_003564691.1 or LCBD_RS08960 or WP_003585182.1 or LCBD_RS10650.
- ATP + dADP <=> ADP + dATP in the cytoplasm. Nucleoside-Diphosphate Kinase (ATP:dADP) (EC 2.7.4.6), encoded by LCBD_RS03975 or WP_003563911.1.
- ATP + Deoxyuridine => ADP + dUMP + H+ in the cytoplasm. Deoxyuridine Kinase (ATP:Deoxyuridine) (EC 2.7.1.145, 2.7.1.21), encoded by LCBD_RS06695 or WP_003564944.1.
- dUMP + 5,10-Methylenetetrahydrofolate => 7,8-Dihydrofolate + dTMP in the cytoplasm. Thymidylate Synthase (EC 2.1.1.45), encoded by 998820.3.1568_20.peg.
- ATP + dTMP => ADP + dTDP in the cytoplasm. DTMP Kinase (EC 2.7.4.12, 2.7.4.13, 2.7.4.9), encoded by LCBD_RS11855 or WP_003580656.1.
- AMP + dTTP <=> ADP + dTDP in the cytoplasm. adenylate kinase (dTTP), encoded by 998820.3.2626_17.peg.
- ATP + dTDP <=> ADP + dTTP in the cytoplasm. Nucleoside-Diphosphate Kinase (ATP:dTDP) (EC 2.7.4.6), encoded by LCBD_RS03975 or WP_003563911.1.
- ATP + dUMP <=> ADP + dUDP in the cytoplasm. ATP:dUMP Phosphotransferase (EC 3.2.1.18), encoded by LCBD_RS08960 or WP_003564691.1 or WP_003585182.1 or LCBD_RS10650.
- AMP + dUTP <=> ADP + dUDP in the cytoplasm. adenylate kinase (dUTP), encoded by 998820.3.2626_17.peg.
- ATP + dUDP <=> ADP + dUTP in the cytoplasm. Nucleoside-Diphosphate Kinase (ATP:dUDP) (EC 2.7.4.6), encoded by LCBD_RS03975 or WP_003563911.1.
- Deoxyuridine + phosphate <=> 2-Deoxy-D-ribose 1-phosphate + uracil in the cytoplasm. Deoxyuridine Phosphorylase (EC 2.4.2.1, 2.4.2.2, 2.4.2.3, 2.4.2.4), encoded by LCBD_RS01350 or LCBD_RS11585 or WP_012491876.1 or WP_003563103.1.
- Guanosine + H2O => Guanine + D-ribose in the cytoplasm. Guanosine ribohydrolase (EC 3.2.2.1), encoded by LCBD_RS01865.
- H2O + Inosine => Hypoxanthine + D-ribose in the cytoplasm. Inosine hydrolase (EC 3.2.2.8), encoded by LCBD_RS01865 or WP_003599001.1.
- ATP + GDP <=> ADP + GTP in the cytoplasm. Nucleoside-Diphosphate Kinase (ATP:GDP) (EC 2.7.4.6), encoded by LCBD_RS03975 or WP_003563911.1.
- ATP + dIDP <=> ADP + dITP(4-) in the cytoplasm. Nucleoside-Diphosphate Kinase (ATP:DIDP) (EC 2.7.4.6), encoded by WP_003563911.1.
- ATP + UDP <=> ADP + UTP in the cytoplasm. Nucleoside-Diphosphate Kinase (ATP:UDP) (EC 2.7.4.6), encoded by 998820.3.801_16.peg.
- ATP + Ammonium + UTP => ADP + CTP + 2 H+ + phosphate in the cytoplasm. CTP Synthase (NH3) (EC 6.3.4.2), encoded by LCBD_RS13320 or WP_012492174.1 or LCBD_RS14695.
- Cytidine + UTP => CMP + H+ + UDP in the cytoplasm. UTPcytidine 5-phosphotransferase (EC 2.7.1.48), encoded by LCBD_RS09170 or WP_003575382.1.
- Reduced thioredoxin + UTP => dUTP + H2O + Oxidized thioredoxin in the cytoplasm. ribonucleoside-triphosphate reductase (UTP) (EC 1.17.4.2), encoded by LCBD_RS00605.
- AMP + UTP <=> ADP + UDP in the cytoplasm. Uridine triphosphate:AMP phosphotransferase (EC 2.7.4.10), encoded by 998820.3.2626_17.peg.
- ATP + Nucleoside phosphate <=> ADP + Nucleoside diphosphate in the cytoplasm. ATP:nucleoside-phosphate phosphotransferase, encoded by LCBD_RS08960 or WP_003564691.1 or WP_003585182.1 or LCBD_RS10650.
- Adenosine + phosphate <=> Adenine + alpha-D-Ribose 1-phosphate in the cytoplasm. Purine-Nucleoside Phosphorylase (Adenosine) (EC 2.4.2.1), encoded by LCBD_RS01350 or WP_003563103.1.
- phosphate + xanthosine <=> alpha-D-Ribose 1-phosphate + Xanthine in the cytoplasm. Purine-Nucleoside Phosphorylase (Xanthosine) (EC 2.4.2.-, 2.4.2.1), encoded by LCBD_RS01350 or WP_003563103.1.
- ADP + Reduced thioredoxin => dADP + H2O + Oxidized thioredoxin in the cytoplasm. Ribonucleoside-Diphosphate Reductase (ADP) (EC 1.17.4.1), encoded by LCBD_RS08215 and LCBD_RS04020 and LCBD_RS08210.
- GDP + Reduced thioredoxin => dGDP + H2O + Oxidized thioredoxin in the cytoplasm. Ribonucleoside-Diphosphate Reductase (GDP) (EC 1.17.4.1), encoded by LCBD_RS08210 and LCBD_RS04020 and LCBD_RS08215.
- AMP + dGTP <=> ADP + dGDP in the cytoplasm. adenylate kinase (dGTP), encoded by 998820.3.2626_17.peg.
- ATP + dGMP <=> ADP + dGDP in the cytoplasm. Deoxyguanylate Kinase (dGMP:ATP) (EC 2.7.4.12, 2.7.4.13, 2.7.4.8), encoded by LCBD_RS08960 or WP_003564691.1 or LCBD_RS10650 or WP_003585182.1 or WP_003585182.1 or LCBD_RS10650 or LCBD_RS08960 or WP_003564691.1.
- ATP + dGDP <=> ADP + dGTP in the cytoplasm. Nucleoside-Diphosphate Kinase (ATP:dGDP) (EC 2.7.4.6), encoded by LCBD_RS03975 or WP_003563911.1.
- Reduced thioredoxin + UDP => dUDP + H2O + Oxidized thioredoxin in the cytoplasm. Ribonucleoside-Diphosphate Reductase (UDP) (EC 1.17.4.1), encoded by LCBD_RS08210 and LCBD_RS04020 and LCBD_RS08215.
- ATP + Reduced thioredoxin => dATP + H2O + Oxidized thioredoxin in the cytoplasm. ribonucleoside-triphosphate reductase (ATP) (EC 1.17.4.2), encoded by LCBD_RS00605.
- GTP + Reduced thioredoxin => dGTP + H2O + Oxidized thioredoxin in the cytoplasm. ribonucleoside-triphosphate reductase (GTP) (EC 1.17.4.2), encoded by LCBD_RS00605.
- ATP + Thymidine => ADP + dTMP + H+ in the cytoplasm. Thymidine Kinase (ATP:Thymidine) (EC 2.7.1.145, 2.7.1.21), encoded by LCBD_RS06695 or WP_003564944.1.
- ATP + UMP <=> ADP + UDP in the cytoplasm. UMP Kinase (EC 2.7.4.14, 2.7.4.22, 2.7.4.4), encoded by WP_012491983.1 or LCBD_RS12885 or WP_003564691.1 or LCBD_RS08960 or LCBD_RS10650 or WP_003585182.1.
- ATP + Deoxyguanosine => ADP + dGMP + H+ in the cytoplasm. ATP:Deoxyguanosine 5-Phosphotransferase (EC 2.7.1.113), encoded by (LCBD_RS06935 and LCBD_RS06935) or LCBD_RS06935.
- Guanosine + H2O + H+ <=> Ammonium + xanthosine in the cytoplasm. Guanosine Aminohydrolase (EC 3.5.4.15), encoded by WP_003565465.1 or LCBD_RS08010.
- H2O + xanthosine => D-ribose + Xanthine in the cytoplasm. Xanthosine hydrolase (EC 3.2.2.8), encoded by LCBD_RS01865.
- L-aspartate + GTP + IMP => N6-(1,2-Dicarboxyethyl)-AMP + GDP + 2 H+ + phosphate in the cytoplasm. Adenylosuccinate Synthase (EC 6.3.4.4), encoded by 998820.3.108.peg.
- Cytidine + ITP(3-) => CMP + H+ + IDP(3-) in the cytoplasm. ITPcytidine 5-phosphotransferase (EC 2.7.4.14), encoded by WP_003565355.1 or LCBD_RS07755.
- ATP + IDP(3-) <=> ADP + ITP(3-) in the cytoplasm. Nucleoside-Diphosphate Kinase (ATP:IDP) (EC 2.7.4.6), encoded by LCBD_RS03975 or WP_003563911.1.
- ATP + GMP <=> ADP + GDP in the cytoplasm. Guanylate Kinase (GMP:ATP) (EC 2.7.4.8), encoded by LCBD_RS08960 or WP_003564691.1 or LCBD_RS10650 or WP_003585182.1 or WP_003564691.1 or LCBD_RS08960 or LCBD_RS10650 or WP_003585182.1.
- GMP + 2 H+ + NADPH => IMP + NADP+ + Ammonium in the cytoplasm. GMP Reductase (EC 1.7.1.7), encoded by 998820.3.976.peg.
- H2O + IMP + NAD+ => H+ + NADH + Xanthosine 5-phosphate in the cytoplasm. IMP Dehydrogenase (EC 1.1.1.205), encoded by 998820.3.2114_19.peg.
- ATP + L-glutamine + H2O + Xanthosine 5-phosphate => AMP + L-glutamate + GMP + 2 H+ + Diphosphate in the cytoplasm. GMP Synthase (EC 6.3.5.2), encoded by 998820.3.203_17.peg.

Genes: WP_003602188.1, LCBD_RS07665, 998820.3.2626_17.peg, LCBD_RS12885, WP_012491983.1, WP_003601679.1, LCBD_RS04955, LCBD_RS09360, WP_003598999.1, WP_003599197.1, WP_003568221.1, WP_003576527.1, LCBD_RS12655, LCBD_RS08055, WP_003572982.1, WP_012491959.1, WP_003605730.1, LCBD_RS07360, 998820.3.108.peg, LCBD_RS13320, WP_012492174.1, LCBD_RS14695, LCBD_RS09170, WP_003575382.1, WP_003565355.1, LCBD_RS07755, WP_003604684.1, LCBD_RS11590, LCBD_RS06935, LCBD_RS08960, WP_003564691.1, LCBD_RS10650, WP_003585182.1, LCBD_RS11855, WP_003580656.1, LCBD_RS06695, WP_003564944.1, LCBD_RS01350, LCBD_RS11585, WP_012491876.1, WP_003563103.1, 998820.3.976.peg, 998820.3.203_17.peg, LCBD_RS01865, 998820.3.2114_19.peg, WP_003599001.1, LCBD_RS03975, WP_003563911.1, 998820.3.801_16.peg, LCBD_RS08215, LCBD_RS04020, LCBD_RS08210, LCBD_RS00605, 998820.3.1568_20.peg, WP_003565465.1, LCBD_RS08010

Subsystem: Nucleotide interconversion